Arginine and proline metabolism in Escherichia coli P0298942 6
Subsystem of AGORA2 Escherichia coli P0298942 6, a genome-scale metabolic model of Escherichia coli P0298942 6, version 2.01. It holds 35 reactions and 30 genes.

1. 5-deoxyadenosine nuclosidase (5DOAN)
   5-Deoxyadenosine + H2O -> 5-deoxyribose + Adenine  (cytosol)

2. Trans-aconitate methyltransferase (ACONMT), EC 2.1.1.144
   trans-Aconitate + S-Adenosyl-L-methionine -> E-3-carboxy-2-pentenedioate 6-methyl ester + S-Adenosyl-L-homocysteine  (cytosol)
   Genes: ECP02989426_RS10145

3. acetylornithine transaminase (ACOTA), EC 2.6.1.11
   N(2)-acetyl-L-ornithine + 2-Oxoglutarate <-> 2-acetamido-5-oxopentanoate + L-glutamate  (cytosol)
   Genes: 1116143.3.4617_7.peg

4. glutamate 5-kinase (GLU5K), EC 2.7.2.11
   ATP + L-glutamate -> ADP + L-Glutamate 5-phosphate  (cytosol)
   Genes: 1116143.3.600.peg

5. Glutamate-5-semialdehyde dehydrogenase, reversible (G5SDr), EC 1.2.1.41
   L-Glutamate 5-phosphate + H+ + NADPH <-> L-Glutamate 5-semialdehyde + NADP+ + phosphate  (cytosol)
   Genes: ECP02989426_RS03010

6. ornithine transacetylase (ORNTAC), EC 2.3.1.35
   N(2)-acetyl-L-ornithine + L-glutamate <-> N-acetyl-L-glutamate(2-) + Ornithine  (cytosol)
   Genes: 1116143.3.4616_17.peg

7. acetylglutamate kinase (ACGK), EC 2.7.2.8
   N-acetyl-L-glutamate(2-) + ATP -> N-acetyl-L-gamma-glutamyl phosphate(3-) + ADP  (cytosol)
   Genes: ECP02989426_RS23270

8. Adenosylmethionine Decarboxylase (ADMDC), EC 4.1.1.50
   S-Adenosyl-L-methionine + H+ -> S-Adenosylmethioninamine + CO2  (cytosol)
   Genes: ECP02989426_RS02265

9. allophanate hydrolase (ALPHNH), EC 3.5.1.54
   Allophanate + H2O + 3 H+ -> 2 CO2 + 2 Ammonium  (cytosol)
   Genes: ECP02989426_RS05495 and ECP02989426_RS05490

10. amidase (AMID), EC 3.5.1.4
   4-Guanidinobutanamide + H2O -> 4-Guanidinobutanoate + Ammonium  (cytosol)
   Genes: ECP02989426_RS02890

11. amidase (AMID2), EC 3.5.1.4
   H2O + 2-Phenylacetamide -> Ammonium + phenylacetate  (cytosol)
   Genes: ECP02989426_RS02890

12. amidase (AMID4), EC 3.5.1.4
   Acetamide + H2O -> Acetate + Ammonium  (cytosol)
   Genes: ECP02989426_RS02890

13. amidase (AMID5), EC 3.5.1.4
   Acrylamide + H2O -> acrylate + Ammonium  (cytosol)
   Genes: ECP02989426_RS02890

14. arginine decarboxylase (ARGDC), EC 4.1.1.19
   L-arginine + H+ -> agmatinium(2+) + CO2  (cytosol)
   Genes: ECP02989426_RS24095 or ECP02989426_RS17345

15. agmatinase (AGMT), EC 3.5.3.11
   agmatinium(2+) + H2O -> Putrescine + Urea  (cytosol)
   Genes: ECP02989426_RS17340

16. Putrescine Transaminase (PTRCTA), EC 2.6.1.29
   2-Oxoglutarate + Putrescine -> 4-Aminobutanal + L-glutamate  (cytosol)
   Genes: ECP02989426_RS18685

17. Arginine succinyltransferase (AST), EC 2.3.1.109
   L-arginine + Succinyl-CoA -> CoA + H+ + N2-Succinyl-L-arginine  (cytosol)
   Genes: ECP02989426_RS11165

18. Succinylarginine dihydrolase (SADH), EC 2.6.1.69
   2 H2O + 2 H+ + N2-Succinyl-L-arginine -> CO2 + 2 Ammonium + N2-Succinyl-L-ornithine  (cytosol)
   Genes: ECP02989426_RS11155

19. Succinylornithine transaminase (SOTA), EC 2.6.1.81
   2-Oxoglutarate + N2-Succinyl-L-ornithine -> L-glutamate + N2-Succinyl-L-glutamate 5-semialdehyde  (cytosol)
   Genes: ECP02989426_RS11170

20. Succinylglutamic semialdehyde dehydrogenase (SGSAD), EC 1.2.1.71
   H2O + NAD+ + N2-Succinyl-L-glutamate 5-semialdehyde -> 2 H+ + NADH + N2-Succinyl-L-glutamate  (cytosol)
   Genes: ECP02989426_RS11160 or ECP02989426_RS29415

21. Succinylglutamate desuccinylase (SGDS), EC 3.5.1.96
   H2O + N2-Succinyl-L-glutamate -> L-glutamate + Succinate  (cytosol)
   Genes: ECP02989426_RS11150

22. Carbamate kinase (CBMK)
   ATP + CO2 + Ammonium -> ADP + Carbamoyl phosphate + 2 H+  (cytosol)
   Genes: ECP02989426_RS04345 or ECP02989426_RS03290

23. L-Erythro-4-Hydroxyglutamate:2-Oxoglutarate Aminotransferase (EHGLAT), EC 2.6.1.1
   2-Oxoglutarate + erythro-4-hydroxy-L-glutamate(1-) -> 4-hydroxy-2-oxoglutarate(2-) + L-glutamate  (cytosol)
   Genes: ECP02989426_RS06820

24. 2-dehydro-3-deoxy-phosphogluconate aldolase (DDPGA), EC 4.1.2.14
   4-hydroxy-2-oxoglutarate(2-) <-> glyoxylate + Pyruvate  (cytosol)
   Genes: ECP02989426_RS11735 and ECP02989426_RS11735

25. gamma-glutamyl-gamma aminobutyric acid dehydrogenase (GGGABADr), EC 1.2.1.-
   gamma-glutamyl-gamma-butyraldehyde + H2O + NADP+ <-> gamma-glutamyl-gamma aminobutyric acid + 2 H+ + NADPH  (cytosol)
   Genes: ECP02989426_RS09070

26. Gamma-glutamyl-gamma aminobutyric acid dehydrogenase, NAD (GGGABARr), EC 1.2.1.-
   gamma-glutamyl-gamma-butyraldehyde + H2O + NAD+ <-> gamma-glutamyl-gamma aminobutyric acid + 2 H+ + NADH  (cytosol)
   Genes: ECP02989426_RS09070

27. methylthioadenosine nucleosidase (MTAN), EC 3.2.2.16
   5-Methylthioadenosine + H2O -> 5-Methylthio-D-ribose + Adenine  (cytosol)
   Genes: ECP02989426_RS02470 and ECP02989426_RS02470

28. L-ProlineNADP+ 5-oxidoreductase (P5CRyr), EC 1.5.1.2
   NADP+ + L-proline <-> 1-Pyrroline-5-carboxylate + 2 H+ + NADPH  (cytosol)
   Genes: ECP02989426_RS03645

29. L-ProlineNAD+ 5-Oxidoreductase (PRO1x), EC 1.5.1.2, 1.5.99.8
   NAD+ + L-proline -> 1-Pyrroline-5-carboxylate + 2 H+ + NADH  (cytosol)
   Genes: ECP02989426_RS03645

30. Proline Dehydrogenase (PROD2), EC 1.5.-.-, 1.5.99.8
   FAD + L-proline -> 1-Pyrroline-5-carboxylate + FADH2 + H+  (cytosol)
   Genes: ECP02989426_RS07250

31. Proline dehydrogenase (trans-4-Hydroxy-L-proline) (PROD3), EC 1.5.99.8
   trans-4-hydroxy-L-proline + FAD <-> L-1-Pyrroline-3-hydroxy-5-carboxylate + FADH2 + H+  (cytosol)
   Genes: ECP02989426_RS07250

32. Glutathionylspermidine amidase (GSPMDA), EC 3.5.1.78
   Glutathionylspermidine + H2O -> Reduced glutathione + Spermidine  (cytosol)
   Genes: ECP02989426_RS18260

33. Glutathionylspermidine synthetase (GSPMDS), EC 6.3.1.8
   ATP + Reduced glutathione + Spermidine -> ADP + Glutathionylspermidine + H+ + phosphate  (cytosol)
   Genes: ECP02989426_RS18260

34. Spermidine acetyltransferase (SPMDAT1), EC 2.3.1.57
   Acetyl-CoA + Spermidine -> N(1)-acetylspermidinium(2+) + CoA + H+  (cytosol)
   Genes: ECP02989426_RS10305

35. Spermidine acetyltransferase (N8) (SPMDAT2), EC 2.3.1.57, 2.6.1.29
   Acetyl-CoA + Spermidine -> CoA + H+ + N(8)-acetylspermidinium(2+)  (cytosol)
   Genes: ECP02989426_RS10305